# Cardiolipin Biosynthesis CL(a-13:0/i-13:0/i-13:0/21:0) (PW387093)

Organism: Homo sapiens
Category: Metabolic

## Summary
Cardiolipin (CL) is an important component of the inner mitochondrial membrane where it constitutes about 20% of the total lipid composition. It is essential for the optimal function of numerous enzymes that are involved in mitochondrial energy metabolism (Wikipedia). Cardiolipin biosynthesis occurs mainly in the mitochondria, but there also exists an alternative synthesis route for CDP-diacylglycerol that takes place in the endoplasmic reticulum. This second route may supplement this pathway. All membrane-localized enzymes are coloured dark green in the image. First, dihydroxyacetone phosphate (or glycerone phosphate) from glycolysis is used by the cytosolic enzyme glycerol-3-phosphate dehydrogenase [NAD(+)] to synthesize sn-glycerol 3-phosphate. Second, the mitochondrial outer membrane enzyme glycerol-3-phosphate acyltransferase esterifies an acyl-group to the sn-1 position of sn-glycerol 3-phosphate to form 1-acyl-sn-glycerol 3-phosphate (lysophosphatidic acid or LPA). Third, the enzyme 1-acyl-sn-glycerol-3-phosphate acyltransferase converts LPA into phosphatidic acid (PA or 1,2-diacyl-sn-glycerol 3-phosphate) by esterifying an acyl-group to the sn-2 position of the glycerol backbone. PA is then transferred to the inner mitochondrial membrane to continue cardiolipin synthesis. Fourth, magnesium-dependent phosphatidate cytidylyltransferase catalyzes the conversion of PA into CDP-diacylglycerol. Fifth, CDP-diacylglycerol--glycerol-3-phosphate 3-phosphatidyltransferase synthesizes phosphatidylglycerophosphate (PGP). Sixth, phosphatidylglycerophosphatase and protein-tyrosine phosphatase dephosphorylates PGP to form phosphatidylglycerol (PG). Last, cardiolipin synthase catalyzes the synthesis of cardiolipin by transferring a phosphatidyl group from a second CDP-diacylglycerol to PG. It requires a divalent metal cation cofactor.

## Reactions among these elements
1. Dihydroxyacetone phosphate + NADH => Glycerol 3-phosphate + NAD; catalyst: Glycerol-3-phosphate dehydrogenase [NAD(+)], cytoplasmic (GPD1)
2. Anteisotridecanoyl-CoA + Glycerol 3-phosphate => Coenzyme A + LysoPA(a-13:0/0:0); catalyst: Glycerol-3-phosphate acyltransferase (GPAM)
3. LysoPA(a-13:0/0:0) + Isotridecanoyl-CoA => PA(a-13:0/i-13:0) + Coenzyme A; catalyst: 1-Acyl-sn-glycerol-3-phosphate acyltransferase epsilon (AGPAT5)
4. Cytidine triphosphate + PA(a-13:0/i-13:0) => Pyrophosphate + CDP-DG(a-13:0/i-13:0); catalyst: Phosphatidate cytidylyltransferase 2 (CDS2)
5. CDP-DG(a-13:0/i-13:0) + Glycerol 3-phosphate => PGP(a-13:0/i-13:0) + Cytidine monophosphate; catalyst: CDP-diacylglycerol--glycerol-3-phosphate 3-phosphatidyltransferase, mitochondrial (PGS1)

## Proteins
Glycerol-3-phosphate dehydrogenase [NAD(+)], cytoplasmic (GPD1, P21695); 1-Acyl-sn-glycerol-3-phosphate acyltransferase epsilon (AGPAT5, Q9NUQ2); Phosphatidate cytidylyltransferase 2 (CDS2, O95674); CDP-diacylglycerol--glycerol-3-phosphate 3-phosphatidyltransferase, mitochondrial (PGS1, Q32NB8); Phosphatidylglycerophosphatase and protein-tyrosine phosphatase 1 (PTPMT1, Q8WUK0); Cardiolipin synthase (CRLS1, Q9UJA2); Glycerol-3-phosphate acyltransferase

## Genes in the diagram
GPAM

## Metabolites
Anteisotridecanoyl-CoA; CDP-DG(a-13:0/i-13:0); Coenzyme A; Cytidine monophosphate; Cytidine triphosphate; Dihydroxyacetone phosphate; Glycerol 3-phosphate; Hydrogen Ion; Isotridecanoyl-CoA; LysoPA(a-13:0/0:0); NAD; NADH; PA(a-13:0/i-13:0); PG(16:0/16:0); PGP(a-13:0/i-13:0); Phosphate; Pyrophosphate; Water

## References
PMID 16678169, PMID 21173190, PMID 22409430, PMID 16460752